A KEGG organism pathway
Organism: Rhodococcus sp. PD04 (Prokaryotes > Bacteria > Actinomycetota > Rhodococcus)
Derived from the reference map by orthology, which does not show that the pathway is active here.
Only part of this genome's gene assignments is listed here.

Reactions:
  OPC8-CoA => trans-2-Enoyl-OPC8-CoA. OPC8-CoA + FAD <=> trans-2-Enoyl-OPC8-CoA + FADH2 (R07888, EC 1.3.3.6). Catalysed by acyl-CoA oxidase: U9J23_18005.
  3-Oxo-OPC8-CoA => OPC6-CoA. OPC6-CoA + Acetyl-CoA <=> CoA + 3-Oxo-OPC8-CoA (R07891, EC 2.3.1.16). Catalysed by acetyl-CoA acyltransferase: U9J23_00765, U9J23_02830, U9J23_03030, U9J23_09170, U9J23_10805, U9J23_21260, U9J23_23135, U9J23_23585.
  OPC6-CoA => trans-2-Enoyl-OPC6-CoA. OPC6-CoA + FAD <=> trans-2-Enoyl-OPC6-CoA + FADH2 (R07892, EC 1.3.3.6). Catalysed by acyl-CoA oxidase: U9J23_18005.
  3-Oxo-OPC6-CoA => OPC4-CoA. OPC4-CoA + Acetyl-CoA <=> CoA + 3-Oxo-OPC6-CoA (R07895, EC 2.3.1.16). Catalysed by acetyl-CoA acyltransferase: U9J23_00765, U9J23_02830, U9J23_03030, U9J23_09170, U9J23_10805, U9J23_21260, U9J23_23135, U9J23_23585.
  OPC4-CoA => trans-2-Enoyl-OPC4-CoA. OPC4-CoA + FAD <=> trans-2-Enoyl-OPC4-CoA + FADH2 (R07896, EC 1.3.3.6). Catalysed by acyl-CoA oxidase: U9J23_18005.
  3-Oxo-OPC4-CoA => (+)-7-Isojasmonic acid CoA. (+)-7-Isojasmonic acid CoA + Acetyl-CoA <=> CoA + 3-Oxo-OPC4-CoA (R07899, EC 2.3.1.16). Catalysed by acetyl-CoA acyltransferase: U9J23_00765, U9J23_02830, U9J23_03030, U9J23_09170, U9J23_10805, U9J23_21260, U9J23_23135, U9J23_23585.

Name of this pathway: alpha-Linolenic acid metabolism - Rhodococcus sp. PD04
KEGG pathway rhpd00592
Class: Metabolism > Lipid metabolism
